A KEGG organism pathway
Organism: Porphyrobacter sp. HT-58-2 (Prokaryotes > Bacteria > Alphaproteobacteria > Porphyrobacter)
The steps and any description are KEGG's general ones. This genome's genes are matched to them by orthology.

Reaction sequence 1 (genes listed for only part of it):
(1) L-Tyrosine <=> 3-(4-Hydroxyphenyl)pyruvate. L-Tyrosine + 2-Oxoglutarate <=> 3-(4-Hydroxyphenyl)pyruvate + L-Glutamate (R00734, EC 2.6.1.57, 2.6.1.9). Catalysed by histidinol-phosphate aminotransferase: CHX26_04005; aromatic-amino-acid transaminase: CHX26_15435.
(2) 3-(4-Hydroxyphenyl)pyruvate => Homogentisate. 3-(4-Hydroxyphenyl)pyruvate + Oxygen <=> Homogentisate + CO2 (R02521, EC 1.13.11.27). Catalysed by 4-hydroxyphenylpyruvate dioxygenase: hppD (CHX26_04400).
(3) Homogentisate => 4-Maleylacetoacetate. Reaction R02519. No gene is listed for this step.
(4) 4-Maleylacetoacetate => 4-Fumarylacetoacetate. Reaction R03181. No gene is listed for this step.
(5) 4-Fumarylacetoacetate => Acetoacetate + Fumarate. Acetoacetate + Fumarate <=> 4-Fumarylacetoacetate + H2O (R01364, EC 3.7.1.2). Catalysed by fumarylacetoacetate (FAA) hydrolase: CHX26_13765.

Further reactions:
Tyramine => 4-Hydroxyphenylacetaldehyde. Tyramine + H2O + Oxygen <=> 4-Hydroxyphenylacetaldehyde + Ammonia + Hydrogen peroxide (R02382, EC 1.4.3.4). Catalysed by monoamine oxidase: CHX26_06030.
Succinate semialdehyde => Succinate. Succinate semialdehyde + NAD+ + H2O <=> Succinate + NADH + H+ (R00713, EC 1.2.1.16). Catalysed by succinate-semialdehyde dehydrogenase / glutarate-semialdehyde dehydrogenase: CHX26_13770.
Succinate semialdehyde => Succinate. Succinate semialdehyde + NADP+ + H2O <=> Succinate + NADPH + H+ (R00714, EC 1.2.1.16, 1.2.1.79). Catalysed by succinate-semialdehyde dehydrogenase / glutarate-semialdehyde dehydrogenase: CHX26_13770.
Dopamine => 3,4-Dihydroxyphenylacetaldehyde. Dopamine + H2O + Oxygen <=> 3,4-Dihydroxyphenylacetaldehyde + Ammonia + Hydrogen peroxide (R04300, EC 1.4.3.4). Catalysed by monoamine oxidase: CHX26_06030.
3-Methoxytyramine => 3-Methoxy-4-hydroxyphenylacetaldehyde. 3-Methoxytyramine + H2O + Oxygen <=> 3-Methoxy-4-hydroxyphenylacetaldehyde + Hydrogen peroxide + Ammonia (R04890, EC 1.4.3.4). Catalysed by monoamine oxidase: CHX26_06030.
L-Noradrenaline => 3,4-Dihydroxymandelaldehyde. L-Noradrenaline + H2O + Oxygen <=> 3,4-Dihydroxymandelaldehyde + Ammonia + Hydrogen peroxide (R02532, EC 1.4.3.4). Catalysed by monoamine oxidase: CHX26_06030.
L-Normetanephrine => 3-Methoxy-4-hydroxyphenylglycolaldehyde. L-Normetanephrine + H2O + Oxygen <=> 3-Methoxy-4-hydroxyphenylglycolaldehyde + Ammonia + Hydrogen peroxide (R04893, EC 1.4.3.4). Catalysed by monoamine oxidase: CHX26_06030.
L-Adrenaline => 3,4-Dihydroxymandelaldehyde. L-Adrenaline + H2O + Oxygen <=> 3,4-Dihydroxymandelaldehyde + Methylamine + Hydrogen peroxide (R02919, EC 1.4.3.4). Catalysed by monoamine oxidase: CHX26_06030.
L-Metanephrine => 3-Methoxy-4-hydroxyphenylglycolaldehyde. L-Metanephrine + H2O + Oxygen <=> 3-Methoxy-4-hydroxyphenylglycolaldehyde + Hydrogen peroxide + Methylamine (R04894, EC 1.4.3.4). Catalysed by monoamine oxidase: CHX26_06030.
3,4-Dihydroxyphenylethyleneglycol <=> 3,4-Dihydroxymandelaldehyde. 3,4-Dihydroxyphenylethyleneglycol + NAD+ <=> 3,4-Dihydroxymandelaldehyde + NADH + H+ (R04880, EC 1.1.1.1). Catalysed by S-(hydroxymethyl)glutathione dehydrogenase / alcohol dehydrogenase: CHX26_03945, CHX26_05710.

The pathway described above: Tyrosine metabolism - Porphyrobacter sp. HT-58-2
KEGG pathway phz00350
Class: Metabolism > Amino acid metabolism
